Model Exported from COBRA Toolbox (emilpaulitz/PCM): MetaCyc:homocysteine and cysteine interconversion
Organism: an organism or community that the file does not name
4 reactions.

- Homocysteine + Serine + 0.448643 prot_standard → H2O, water + Cystathionine in the chloroplast. L-serine hydro-lyase (adding homocysteine; L-cystathionine-forming) (EC 4.2.1.22), no gene assigned. Evidence and GPR from Uniprot or BRENDA
- H2O, water + Cystathionine + 0.448643 prot_standard → Homocysteine + Serine in the chloroplast. L-serine hydro-lyase (adding homocysteine; L-cystathionine-forming) (reversible) (EC 4.2.1.22), no gene assigned. Evidence and GPR from Uniprot or BRENDA
- Succinate + Cystathionine + 0.448643 prot_standard → Cysteine + O-Succinyl-L-homoserine in the chloroplast. O-succinyl-L-homoserine succinate-lyase (adding cysteine) (reversible) (EC 2.5.1.48), no gene assigned. Imported from aragem model, gpr from Uniprot
- Cysteine + O-Succinyl-L-homoserine + 0.448643 prot_standard → Succinate + Cystathionine in the chloroplast. O-succinyl-L-homoserine succinate-lyase (adding cysteine) (EC 2.5.1.48), no gene assigned. Imported from aragem model, gpr from Uniprot